One subsystem of CS_bin_14_pep (JianfengLiu1/Biohydrogen_GEMs_iMeta), a genome-scale metabolic model of an organism or community that the file does not name: 3 reactions and 2 genes.
The model file names no subsystems; reactions are grouped by the subsystem or pathway that their identifiers have in BiGG, VMH, KEGG or MetaCyc, so a group may be only a fragment of its pathway.

1. 2-dehydro-3-deoxy-phosphogluconate aldolase, EC 4.1.3.16, 4.1.3.42
   4 Hydroxy 2 oxoglutarate <-> Glyoxylate + Pyruvate  (cytosol)
   Genes: CS_bin_14_GM001464
   Rhea 18169, 18170; KEGG R00470; MetaNetX MNXR97219

2. Serine-glyoxilate aminotransferase, EC 2.6.1.45
   Glyoxylate + L-Serine <-> Glycine + Hydroxypyruvate  (cytosol)
   Rhea 19125, 19126; KEGG R00588; MetaNetX MNXR104361

3. (3R)-3-Hydroxybutanoyl-CoA hydro-lyase, EC 4.2.1.55
   (R)-3-Hydroxybutyryl-CoA <-> Crotonoyl-CoA + H2O  (cytosol)
   Genes: CS_bin_14_GM000881
   MetaNetX MNXR94890

Genes: CS_bin_14_GM001464, CS_bin_14_GM000881

Subsystem: Glyoxylate and dicarboxylate metabolism